A KEGG organism pathway
Organism: Mycobacterium intracellulare subsp. intracellulare (Prokaryotes > Bacteria > Actinomycetota > Mycobacterium)
Projected from a reference pathway through KEGG orthologs, so not all of it need apply to this organism.

Reactions
- di-trans,poly-cis-Undecaprenyl diphosphate => di-trans,poly-cis-Undecaprenyl phosphate. di-trans,poly-cis-Undecaprenyl diphosphate + H2O <=> di-trans,poly-cis-Undecaprenyl phosphate + Orthophosphate (R05627, EC 3.6.1.27). Catalysed by undecaprenyl-diphosphatase: MIP_03979.
- UDP-N-acetyl-D-glucosamine + di-trans,poly-cis-Undecaprenyl phosphate => N-Acetyl-alpha-D-glucosaminyl-diphospho-ditrans,octacis-undecaprenol. UDP-N-acetyl-D-glucosamine + di-trans,poly-cis-Undecaprenyl phosphate <=> N-Acetyl-alpha-D-glucosaminyl-diphospho-ditrans,octacis-undecaprenol + UMP (R12859, EC 2.7.8.33). Catalysed by UDP-GlcNAc:undecaprenyl-phosphate/decaprenyl-phosphate GlcNAc-1-phosphate transferase: MIP_02176.

This pathway is Teichoic acid biosynthesis - Mycobacterium intracellulare subsp. intracellulare.
KEGG pathway mid00552
Class: Metabolism > Glycan biosynthesis and metabolism

Teichoic acids (TAs) are a class of cell surface glycopolymers found in the cell wall of Gram-positive bacteria. They are anionic polymers consisting of glycerol phosphate (GroP) or ribitol phosphate (RboP) repeat units linked by phosphodiester bonds. There are two types of teichoic acids: wall teichoic acid (WTA), which is attached to peptidoglycan by a disaccharide linkage unit, and lipoteichoic acid (LTA), which is attached to the plasma membrane by the Glc-DAG anchor. The repat units of both WTA and LTA may further be modified by glycosyl residues and/or D-alanine esters, generating structural variations.
